One subsystem of bsubtilis (hollowjellyfish0405/GEM-Analysis-gapseq-AlphaGEM-Zebrafish), a genome-scale metabolic model of an organism or community that the file does not name: 30 reactions and 14 genes.

1. ATP:butanoate 1-phosphotransferase, EC 2.7.2.14, 2.7.2.7
   ATP + Butyrate <=> ADP + Butanoylphosphate  (cytosol)
   Genes: sp_P54532_P54532
   KEGG R01688; MetaNetX MNXR107122

2. butanoyl-CoA:phosphate butanoyltransferase, EC 2.3.1.19
   Phosphate + Butyryl-CoA <=> CoA + Butanoylphosphate  (cytosol)
   Genes: sp_P54530_P54530
   KEGG R01174; MetaNetX MNXR102390

3. (S)-3-Hydroxybutanoyl-CoA:NAD+ oxidoreductase, EC 1.1.1.35
   NAD + (S)-3-Hydroxybutyryl-CoA <=> H+ + NADH + Acetoacetyl-CoA  (cytosol)
   Genes: sp_O32178_O32178
   KEGG R01975; MetaNetX MNXR100541

4. Acetyl-CoA:acetyl-CoA C-acetyltransferase, EC 2.3.1.16, 2.3.1.9
   2 Acetyl-CoA <=> CoA + Acetoacetyl-CoA  (cytosol)
   Genes: sp_O32177_O32177 or sp_P45855_P45855
   KEGG R00238; MetaNetX MNXR95194

5. (S)-3-Hydroxybutanoyl-CoA hydro-lyase, EC 4.2.1.55
   (S)-3-Hydroxybutyryl-CoA <=> H2O + Crotonyl-CoA  (cytosol)
   Genes: sp_O07533_O07533 or sp_O34893_O34893
   KEGG R03026; MetaNetX MNXR97883

6. (3R)-3-Hydroxybutanoyl-CoA hydro-lyase, EC 4.2.1.55
   (R)-3-Hydroxybutanoyl-CoA <=> H2O + Crotonyl-CoA  (cytosol)
   Genes: sp_O07533_O07533 or sp_O34893_O34893
   KEGG R03027; MetaNetX MNXR107898

7. rxn03874, EC 4.2.1.55
   H2O + H+ + Crotonyl-CoA <=> 3-Hydroxybutanoyl-CoA  (cytosol)
   Genes: sp_O07533_O07533 or sp_O34893_O34893
   KEGG R05595; MetaNetX MNXR109706

8. Butyryl-CoA dehydrogenase (Etf complex), EC 1.3.1.109
   2 NADH + Crotonyl-CoA + 2 Oxidizedferredoxin => 2 NAD + Butyryl-CoA + 2 Reducedferredoxin  (cytosol)
   Genes: (sp_O32176_O32176 or sp_O34421_O34421 or sp_P45857_P45857 or sp_P45867_P45867) and sp_P94551_P94551

9. butanoyl-CoA:acetyl-CoA C-butanoyltransferase, EC 2.3.1.9, 2.3.1.16
   Acetyl-CoA + Butyryl-CoA <=> CoA + 3-Oxohexanoyl-CoA  (cytosol)
   Genes: (sp_O32177_O32177 and sp_P45855_P45855) or sp_O07618_O07618
   KEGG R01177; MetaNetX MNXR95196

10. (S)-Hydroxyhexanoyl-CoA:NAD+ oxidoreductase, EC 1.1.1.35
   NAD + (S)-Hydroxyhexanoyl-CoA <=> H+ + NADH + 3-Oxohexanoyl-CoA  (cytosol)
   Genes: sp_O32178_O32178
   KEGG R04748; MetaNetX MNXR100543

11. pyruvate ferredoxin oxidoreductase, EC 1.2.7.1, 1.2.7.2
   H+ + CO2 + Acetyl-CoA + 2 Reducedferredoxin <=> Pyruvate + CoA + 2 Oxidizedferredoxin  (cytosol)

12. PDH2, EC 1.2.7.1, 1.2.7.2
   2 H+ + Pyruvate + CoA + FMN => CO2 + Acetyl-CoA + FMNH2  (cytosol)

13. 2-oxobutanoate:ferredoxin 2-oxidoreductase (CoA-propionylating), EC 1.2.7.1, 1.2.7.2
   CoA + 2-Oxobutyrate + 2 Oxidizedferredoxin => H+ + CO2 + Propionyl-CoA + 2 Reducedferredoxin  (cytosol)

14. (S)-3-Hydroxyhexadecanoyl-CoA:NAD+ oxidoreductase, EC 1.1.1.35
   NAD + (S)-3-Hydroxyhexadecanoyl-CoA <=> H+ + NADH + 3-Oxopalmitoyl-CoA  (cytosol)
   Genes: sp_O32178_O32178
   KEGG R04737; MetaNetX MNXR100548

15. (S)-3-Hydroxydodecanoyl-CoA:NAD+ oxidoreductase, EC 1.1.1.35
   NAD + (S)-3-Hydroxydodecanoyl-CoA <=> H+ + NADH + 3-Oxododecanoyl-CoA  (cytosol)
   Genes: sp_O32178_O32178
   KEGG R04741; MetaNetX MNXR100546

16. (S)-Hydroxydecanoyl-CoA:NAD+ oxidoreductase, EC 1.1.1.35
   NAD + (S)-Hydroxydecanoyl-CoA <=> H+ + NADH + 3-Oxodecanoyl-CoA  (cytosol)
   Genes: sp_O32178_O32178
   KEGG R04743; MetaNetX MNXR100545

17. (S)-Hydroxyoctanoyl-CoA:NAD+ oxidoreductase, EC 1.1.1.35
   NAD + (S)-Hydroxyoctanoyl-CoA <=> H+ + NADH + 3-Oxooctanoyl-CoA  (cytosol)
   Genes: sp_O32178_O32178
   KEGG R04745; MetaNetX MNXR100544

18. 3alpha,7alpha,24-trihydroxy-5beta-cholestanoyl-CoA:NAD+ oxidoreductase, EC 1.1.1.35
   NAD + 3alpha,7alpha,24-Trihydroxy-5beta-cholestanoyl-CoA <=> H+ + NADH + 3alpha,7alpha-Dihydroxy-5beta-24-oxocholestanoyl-CoA  (cytosol)
   Genes: sp_O32178_O32178
   KEGG R04810; MetaNetX MNXR109134

19. 3alpha,7alpha,12alpha,24-tetrahydroxy-5beta-cholestanoyl-CoA:NAD+ oxidoreductase, EC 1.1.1.35
   NAD + 3alpha,7alpha,12alpha,24-Tetrahydroxy-5beta-cholestanoyl-CoA <=> H+ + NADH + 3alpha,7alpha,12alpha-Trihydroxy-5beta-24-oxocholestanoyl-CoA  (cytosol)
   Genes: sp_O32178_O32178
   KEGG R04812; MetaNetX MNXR109136

20. 3alpha,7alpha,12alpha,24-tetrahydroxy-5beta-cholestanoyl-CoA:NAD+ oxidoreductase, EC 1.1.1.35
   NAD + (24R,25R)-3alpha,7alpha,12alpha,24-Tetrahydroxy-5beta-cholestan-26- oyl-CoA <=> H+ + NADH + 3alpha,7alpha,12alpha-Trihydroxy-5beta-24-oxocholestanoyl-CoA  (cytosol)
   Genes: sp_O32178_O32178

21. (3S)-3-Hydroxyacyl-CoA:NAD+ oxidoreductase, EC 1.1.1.35
   NAD + (Hydroxymethylphenyl)succinyl-CoA <=> H+ + NADH + Benzoylsuccinyl-CoA  (cytosol)
   Genes: sp_O32178_O32178
   KEGG R05575; MetaNetX MNXR109693

22. (S)-3-hydroxyacyl-CoA:NAD+ oxidoreductase, EC 1.1.1.35
   H+ + NADH + 3-Oxoadipyl-CoA => NAD + (3S)-3-Hydroxyadipyl-CoA  (cytosol)
   Genes: sp_O32178_O32178 or sp_P45856_P45856
   KEGG R06941; MetaNetX MNXR100555

23. (3S)-3-Hydroxyacyl-CoA:NAD+ oxidoreductase, EC 1.1.1.35
   NAD + (S)-3-Hydroxyacyl-CoA <=> H+ + NADH + 3-Oxoacyl-CoA  (cytosol)
   Genes: sp_O32178_O32178
   KEGG R01778; MetaNetX MNXR100551

24. (S)-3-Hydroxytetradecanoyl-CoA:NAD+ oxidoreductase, EC 1.1.1.35
   H+ + NADH + 3-Oxotetradecanoyl-CoA => NAD + (S)-3-Hydroxytetradecanoyl-CoA  (cytosol)
   Genes: sp_O32178_O32178
   KEGG R04739; MetaNetX MNXR100547

25. rxn07680, EC 1.1.1.35
   NAD + 3-Hydroxy-OPC8-CoA <=> H+ + NADH + 3-Oxo-OPC8-CoA  (cytosol)
   Genes: sp_O32178_O32178
   KEGG R07890; MetaNetX MNXR111473

26. rxn07684, EC 1.1.1.35
   NAD + 3-Hydroxy-OPC6-CoA <=> H+ + NADH + 3-Oxo-OPC6-CoA  (cytosol)
   Genes: sp_O32178_O32178
   KEGG R07894; MetaNetX MNXR111477

27. rxn07688, EC 1.1.1.35
   NAD + 3-Hydroxy-OPC4-CoA <=> H+ + NADH + 3-Oxo-OPC4-CoA  (cytosol)
   Genes: sp_O32178_O32178
   KEGG R07898; MetaNetX MNXR111481

28. 3-hydroxy-5-methylhex-4-enoyl-CoA:NAD+ oxidoreductase, EC 1.1.1.35
   NAD + 3-Hydroxy-5-methylhex-4-enoyl-CoA <=> H+ + NADH + 5-Methyl-3-oxo-4-hexenoyl-CoA  (cytosol)
   Genes: sp_O32178_O32178
   KEGG R08094; MetaNetX MNXR111673

29. 3-hydroxyacyl-CoA dehydrogenase (3-oxooctadecanoyl-CoA), EC 1.1.1.35
   NAD + (S)-3-Hydroxyoctadecanoyl-CoA => H+ + NADH + 3-Oxostearoyl-CoA  (cytosol)
   Genes: sp_O32178_O32178

30. 3-Hydroxy-2-methylpropanoate:NAD+ oxidoreductase, EC 1.1.1.35
   NAD + (2R)-3-hydroxy-2-methylpropanoate <=> H+ + NADH + (2S)-2-methyl-3-oxopropanoate  (cytosol)
   Genes: sp_O32178_O32178

Subsystem: pyruvate fermentation to butanoate